Cardiolipin Biosynthesis CL(18:1(9Z)/16:0/18:1(9Z)/20:3(11Z,14Z,17Z)) (SMP0291542)

Organism: Mus musculus
Category: Metabolite Pathway / Metabolic

Summary:
Cardiolipin (CL) is an important component of the inner mitochondrial membrane where it constitutes about 20% of the total lipid composition. It is essential for the optimal function of numerous enzymes that are involved in mitochondrial energy metabolism (Wikipedia). Cardiolipin biosynthesis occurs mainly in the mitochondria, but there also exists an alternative synthesis route for CDP-diacylglycerol that takes place in the endoplasmic reticulum. This second route may supplement this pathway. All membrane-localized enzymes are coloured dark green in the image. First, dihydroxyacetone phosphate (or glycerone phosphate) from glycolysis is used by the cytosolic enzyme glycerol-3-phosphate dehydrogenase [NAD(+)] to synthesize sn-glycerol 3-phosphate. Second, the mitochondrial outer membrane enzyme glycerol-3-phosphate acyltransferase esterifies an acyl-group to the sn-1 position of sn-glycerol 3-phosphate to form 1-acyl-sn-glycerol 3-phosphate (lysophosphatidic acid or LPA). Third, the enzyme 1-acyl-sn-glycerol-3-phosphate acyltransferase converts LPA into phosphatidic acid (PA or 1,2-diacyl-sn-glycerol 3-phosphate) by esterifying an acyl-group to the sn-2 position of the glycerol backbone. PA is then transferred to the inner mitochondrial membrane to continue cardiolipin synthesis. Fourth, magnesium-dependent phosphatidate cytidylyltransferase catalyzes the conversion of PA into CDP-diacylglycerol. Fifth, CDP-diacylglycerol--glycerol-3-phosphate 3-phosphatidyltransferase synthesizes phosphatidylglycerophosphate (PGP). Sixth, phosphatidylglycerophosphatase and protein-tyrosine phosphatase dephosphorylates PGP to form phosphatidylglycerol (PG). Last, cardiolipin synthase catalyzes the synthesis of cardiolipin by transferring a phosphatidyl group from a second CDP-diacylglycerol to PG. It requires a divalent metal cation cofactor.

Proteins:
Glycerol-3-phosphate dehydrogenase [NAD(+)], cytoplasmic (Gpd1, P13707); Glycerol-3-phosphate dehydrogenase [NAD(+)], cytoplasmic (Gpd1, Q5DTS5); 1-Acyl-sn-glycerol-3-phosphate acyltransferase epsilon (Agpat5, Q9D1E8); 1-acyl-sn-glycerol-3-phosphate acyltransferase epsilon (Agpat5, Q8CGN6); Phosphatidate cytidylyltransferase 2 (Cds2, Q99L43); Phosphatidate cytidylyltransferase 2 (Cds2, Q6NSU1); CDP-diacylglycerol--glycerol-3-phosphate 3-phosphatidyltransferase, mitochondrial (Pgs1, Q8BHF7); CDP-diacylglycerol--glycerol-3-phosphate 3-phosphatidyltransferase, mitochondrial (Pgs1, Q8R4R7); Phosphatidylglycerophosphatase and protein-tyrosine phosphatase 1 (Ptpmt1, Q66GT5); Phosphatidylglycerophosphatase and protein-tyrosine phosphatase 1 (Ptpmt1, Q9D622); Glycerol-3-phosphate acyltransferase; Cardiolipin synthase

Genes in the diagram:
Gpam, Crls1

Metabolites:
CDP-DG(18:1(9Z)/16:0); Coenzyme A; Cytidine monophosphate; Cytidine triphosphate; Dihydroxyacetone phosphate; Glycerol 3-phosphate; Hydrogen Ion; LysoPA(18:1(9Z)/0:0); NAD; NADH; Oleoyl-CoA; PA(18:1(9Z)/16:0); PG(16:0/16:0); PGP(18:1(9Z)/16:0); Phosphate; Pyrophosphate; Water

Reactions among these elements:
1. Cytidine triphosphate + PA(18:1(9Z)/16:0) => Pyrophosphate + CDP-DG(18:1(9Z)/16:0); enzyme: Phosphatidate cytidylyltransferase 2 (Cds2)
2. Dihydroxyacetone phosphate + NADH => Glycerol 3-phosphate + NAD; enzyme: Glycerol-3-phosphate dehydrogenase [NAD(+)], cytoplasmic (Gpd1)
3. CDP-DG(18:1(9Z)/16:0) + Glycerol 3-phosphate => PGP(18:1(9Z)/16:0) + Cytidine monophosphate; enzyme: CDP-diacylglycerol--glycerol-3-phosphate 3-phosphatidyltransferase, mitochondrial (Pgs1)
4. Oleoyl-CoA + Glycerol 3-phosphate => Coenzyme A + LysoPA(18:1(9Z)/0:0); enzyme: Glycerol-3-phosphate acyltransferase (Gpam), glycerol-3-phosphate acyltransferase

References:
PMID 3027100, PMID 3755721, PMID 3015943, PMID 1721057, PMID 16682971, PMID 16141072